One subsystem of AGORA2 Enterobacter aerogenes FGI35, a genome-scale metabolic model of Enterobacter aerogenes FGI35, version 2.01: 18 reactions and 19 genes.

- H2O + 1-phosphatidyl-1D-myo-inositol 3,4-bisphosphate(5-) → 1-phosphatidyl-1D-myo-inositol 3-phosphate(3-) + phosphate in the cytosol. 1-Phosphatidyl-1D-Myo-Inositol-3, 4-Bisphosphate 4-Phosphohydrolase (EC 3.1.3.66), encoded by ENTAE_RS0123135.
- H2O + 1-phosphatidyl-1D-myo-inositol 3,4-bisphosphate(5-) → 1-phosphatidyl-1D-myo-inositol 4-phosphate(3-) + phosphate in the cytosol. Phosphatidylinositol-3, 4, 5-Trisphosphate 3-Phosphatase (EC 3.1.3.67), encoded by hxpB [WP_015366193.1].
- ATP + 1-phosphatidyl-1D-myo-inositol 4-phosphate(3-) ⇌ ADP + H+ + phosphatidylinositol 4,5-bisphosphate in the cytosol. ATP:1-phosphatidyl-1D-myo-inositol-4-phosphate 5-phosphotransferase, encoded by aroK [WP_002920267.1].
- H2O + 1D-myo-Inositol 1,3-bisphosphate → 1D-myo-inositol 1-phosphate(2-) + phosphate in the cytosol. Inositol-1, 3-Bisphosphate 3-Phosphatase (EC 3.1.3.64), encoded by hxpB [WP_015366193.1].
- H2O + 1D-myo-inositol 1-phosphate(2-) → myo-inositol + phosphate in the cytosol. Myo-Inositol 1-Phosphatase (EC 3.1.3.25), encoded by ENTAE_RS0105405 or ENTAE_RS0107260.
- myo-inositol + NAD+ → 2-Inosose + H+ + NADH in the cytosol. inositol 2 dehydrogenase (EC 1.1.1.18), encoded by ENTAE_RS0111210 or iolG [WP_015704222.1].
- 2-Inosose → D-2,3-Diketo 4-deoxy-epi-inositol + H2O in the cytosol. 2-Inosose dehydratase (EC 4.2.1.44), encoded by ENTAE_RS0111220 or ENTAE_RS0122815.
- D-2,3-Diketo 4-deoxy-epi-inositol + H2O → 2-deoxy-5-keto-D-gluconic acid + H+ in the cytosol. D-2,3-Diketo 4-deoxy-epi-inositol dehydratase (EC 3.7.1), encoded by ENTAE_RS0122830.
- 5-Deoxy glucuronic acid ⇌ 2-deoxy-5-keto-D-gluconic acid in the cytosol. 5-deoxy-glucuronate isomerase (EC 5.3.1.-) (EC 5.3.1.30), encoded by ENTAE_RS0122845 or WP_020079778.1.
- ATP + 2-deoxy-5-keto-D-gluconic acid → ADP + 6-phosphonato-5-dehydro-2-deoxy-D-gluconate(3-) + H+ in the cytosol. 2-Deoxy-5-Keto-D-gluconate kinase (EC 2.7.1.92), encoded by ENTAE_RS0122835 and (WP_020079778.1 or ENTAE_RS0122845).
- D-2,3-Diketo 4-deoxy-epi-inositol + H2O → 5-Deoxy glucuronic acid + H+ in the cytosol. D-2,3-Dikety 4-deoxy-epi-inisitol dehydratase (EC 3.7.1.22), encoded by ENTAE_RS0122830.
- ATP + 1D-myo-inositol 1,4,5-trisphosphate(6-) → ADP + H+ + 1D-myo-inositol 1,3,4,5-tetrakisphosphate(8-) in the cytosol. Inositol-1, 4, 5-Trisphosphate 3-Kinase, encoded by WP_020079257.1 or ENTAE_RS0117320.
- H2O + 1D-myo-inositol 1,3,4,5-tetrakisphosphate(8-) → 1D-myo-inositol 1,3,4-trisphosphate(6-) + phosphate in the cytosol. Inositol-1, 3, 4, 5-Trisphosphate 5-Phosphatase, encoded by cpdB [WP_015704188.1].
- H2O + 1D-myo-inositol 1,4,5-trisphosphate(6-) → (1R,2R,3R,4R,5R,6S)-2,3,5,6-tetrahydroxy-4-(phosphonatooxy)cyclohexyl phosphate + phosphate in the cytosol. Inositol-1, 4, 5-Trisphosphate 5-Phosphatase, encoded by cpdB [WP_015704188.1].
- H2O + 1D-myo-Inositol 3,4-bisphosphate → 1D-myo-inositol 3-phosphate(2-) + phosphate in the cytosol. Inositol-3, 4-Bisphosphate 4-Phosphatase (EC 3.1.3.66), encoded by ENTAE_RS0123135.
- H2O + 1D-myo-inositol 3-phosphate(2-) → myo-inositol + phosphate in the cytosol. Myo-Inositol 3-Phosphatase (EC 3.1.3.25), encoded by ENTAE_RS0105405 or ENTAE_RS0107260.
- H2O + 1D-myo-inositol 4-phosphate(2-) → myo-inositol + phosphate in the cytosol. Myo-Inositol 4-Phosphatase (EC 3.1.3.25), encoded by ENTAE_RS0107260 or ENTAE_RS0105405.
- H2O + myo-inositol hexakisphosphate(12-) ⇌ myo-inositol 1,3,4,5,6-pentakisphosphate(10-) + phosphate in the cytosol. myo-Inositol-hexakisphosphate 6-phosphohydrolase, encoded by ENTAE_RS0121975 or ENTAE_RS0120400 or WP_015368376.1.

Subsystem: Inositol phosphate metabolism